# Valine, leucine and isoleucine biosynthesis - Acinetobacter sp. Z1
KEGG pathway acik00290
Organism: Acinetobacter sp. Z1 (Prokaryotes > Bacteria > other Gammaproteobacteria > Acinetobacter)
Genes are placed on KEGG's reference pathway by orthology. The organism may not use every step.
Only part of this genome's gene assignments is listed here.
Class: Metabolism > Amino acid metabolism

## Valine/isoleucine biosynthesis, pyruvate => valine / 2-oxobutanoate => isoleucine (module M00019, complete in this genome)
(1) Pyruvate => (S)-2-Acetolactate. (S)-2-Acetolactate + CO2 <=> 2 Pyruvate (R00226, EC 2.2.1.6). Catalysed by acetolactate synthase I/III small subunit: ilvN (NGC85_14065).
(2) (S)-2-Acetolactate <=> 3-Hydroxy-3-methyl-2-oxobutanoic acid (R05071, EC 1.1.1.86). Catalysed by ketol-acid reductoisomerase: ilvC (NGC85_14060).
(3) 3-Hydroxy-3-methyl-2-oxobutanoic acid <=> (R)-2,3-Dihydroxy-3-methylbutanoate. (R)-2,3-Dihydroxy-3-methylbutanoate + NADP+ <=> 3-Hydroxy-3-methyl-2-oxobutanoic acid + NADPH + H+ (R04440, EC 1.1.1.86). Catalysed by ketol-acid reductoisomerase: ilvC.
* Alternative to steps 2-3: (S)-2-Acetolactate => (R)-2,3-Dihydroxy-3-methylbutanoate. (R)-2,3-Dihydroxy-3-methylbutanoate + NADP+ <=> (S)-2-Acetolactate + NADPH + H+ (R04439, EC 1.1.1.86). Catalysed by ketol-acid reductoisomerase: ilvC.
(4) (R)-2,3-Dihydroxy-3-methylbutanoate => 3-Methyl-2-oxobutanoic acid. (R)-2,3-Dihydroxy-3-methylbutanoate <=> 3-Methyl-2-oxobutanoic acid + H2O (R04441, EC 4.2.1.9). Catalysed by dihydroxy-acid dehydratase: ilvD (NGC85_00150).
(5) 3-Methyl-2-oxobutanoic acid => L-Valine. L-Valine + 2-Oxoglutarate <=> 3-Methyl-2-oxobutanoic acid + L-Glutamate (R01214, EC 2.6.1.42). Catalysed by branched-chain amino acid aminotransferase: NGC85_02980.
(6) New starting compound: 2-Oxobutanoate => (S)-2-Aceto-2-hydroxybutanoate. Pyruvate + 2-Oxobutanoate <=> (S)-2-Aceto-2-hydroxybutanoate + CO2 (R08648, EC 2.2.1.6). Catalysed by acetolactate synthase I/III small subunit: ilvN.
(7) (S)-2-Aceto-2-hydroxybutanoate <=> (R)-3-Hydroxy-3-methyl-2-oxopentanoate (R05069, EC 1.1.1.86). Catalysed by ketol-acid reductoisomerase: ilvC.
(8) (R)-3-Hydroxy-3-methyl-2-oxopentanoate <=> (R)-2,3-Dihydroxy-3-methylpentanoate. (R)-2,3-Dihydroxy-3-methylpentanoate + NADP+ <=> (R)-3-Hydroxy-3-methyl-2-oxopentanoate + NADPH + H+ (R05068, EC 1.1.1.86). Catalysed by ketol-acid reductoisomerase: ilvC.
(9) (R)-2,3-Dihydroxy-3-methylpentanoate => (S)-3-Methyl-2-oxopentanoic acid. (R)-2,3-Dihydroxy-3-methylpentanoate <=> (S)-3-Methyl-2-oxopentanoic acid + H2O (R05070, EC 4.2.1.9). Catalysed by dihydroxy-acid dehydratase: ilvD.
(10) (S)-3-Methyl-2-oxopentanoic acid => L-Isoleucine. L-Isoleucine + 2-Oxoglutarate <=> (S)-3-Methyl-2-oxopentanoic acid + L-Glutamate (R02199, EC 2.6.1.42). Catalysed by branched-chain amino acid aminotransferase: NGC85_02980.

## Leucine biosynthesis, 2-oxoisovalerate => 2-oxoisocaproate (module M00432, complete in this genome)
(1) 3-Methyl-2-oxobutanoic acid + Acetyl-CoA => alpha-Isopropylmalate. alpha-Isopropylmalate + CoA <=> Acetyl-CoA + 3-Methyl-2-oxobutanoic acid + H2O (R01213, EC 2.3.3.13). Catalysed by 2-isopropylmalate synthase: leuA (NGC85_02525).
(2) alpha-Isopropylmalate <=> (2R,3S)-3-Isopropylmalate. alpha-Isopropylmalate <=> 2-Isopropylmaleate + H2O (R03968, EC 4.2.1.33). Catalysed by 3-isopropylmalate/(R)-2-methylmalate dehydratase large subunit: leuC (NGC85_14630); 3-isopropylmalate/(R)-2-methylmalate dehydratase small subunit: leuD (NGC85_14625). Then: (2R,3S)-3-Isopropylmalate <=> 2-Isopropylmaleate + H2O (R04001, EC 4.2.1.33). Catalysed by 3-isopropylmalate/(R)-2-methylmalate dehydratase large subunit: leuC; 3-isopropylmalate/(R)-2-methylmalate dehydratase small subunit: leuD.
(3) (2R,3S)-3-Isopropylmalate => 4-Methyl-2-oxopentanoate. (2R,3S)-3-Isopropylmalate + NAD+ <=> (2S)-2-Isopropyl-3-oxosuccinate + NADH + H+ (R04426, EC 1.1.1.85). Catalysed by 3-isopropylmalate dehydrogenase: leuB (NGC85_14615). Then: 4-Methyl-2-oxopentanoate + CO2 <=> (2S)-2-Isopropyl-3-oxosuccinate (R01652). Non-enzymatic.

## Isoleucine biosynthesis, pyruvate => 2-oxobutanoate (module M00535, partly present)
(1) Pyruvate => (R)-2-Methylmalate. Reaction R07399.
(2) (R)-2-Methylmalate => 2-Methylmaleate. (R)-2-Methylmalate <=> 2-Methylmaleate + H2O (R03896, EC 4.2.1.35). Catalysed by 3-isopropylmalate/(R)-2-methylmalate dehydratase large subunit: leuC; 3-isopropylmalate/(R)-2-methylmalate dehydratase small subunit: leuD.
(3) 2-Methylmaleate => D-erythro-3-Methylmalate. 2-Methylmaleate + H2O <=> D-erythro-3-Methylmalate (R03898, EC 4.2.1.35). Catalysed by 3-isopropylmalate/(R)-2-methylmalate dehydratase large subunit: leuC; 3-isopropylmalate/(R)-2-methylmalate dehydratase small subunit: leuD.
(4) D-erythro-3-Methylmalate => 2-Oxobutanoate. 2-Oxobutanoate + CO2 + NADH + H+ <=> D-erythro-3-Methylmalate + NAD+ (R00994, EC 1.1.1.85). Catalysed by 3-isopropylmalate dehydrogenase: leuB.

## Further reactions
* L-Threonine => 2-Oxobutanoate. L-Threonine <=> 2-Oxobutanoate + Ammonia (R00996, EC 4.3.1.19). Catalysed by threonine dehydratase: ilvA (NGC85_07855).
* 3-Methyl-2-oxobutanoic acid <=> L-Valine. L-Valine + Pyruvate <=> 3-Methyl-2-oxobutanoic acid + L-Alanine (R01215, EC 2.6.1.66). Catalysed by alanine-synthesizing transaminase: NGC85_09890.
* L-Leucine <=> 4-Methyl-2-oxopentanoate. L-Leucine + 2-Oxoglutarate <=> 4-Methyl-2-oxopentanoate + L-Glutamate (R01090, EC 2.6.1.42). Catalysed by branched-chain amino acid aminotransferase: NGC85_02980.

## Modules complete in this genome
* Valine/isoleucine biosynthesis, pyruvate => valine / 2-oxobutanoate => isoleucine (M00019)
* Isoleucine biosynthesis, threonine => 2-oxobutanoate => isoleucine (M00570)
* Leucine biosynthesis, 2-oxoisovalerate => 2-oxoisocaproate (M00432)
